Cholesterol metabolism in Salmonella enterica subsp enterica serovar Enteritidis str 648898 4 5
Subsystem of AGORA2 Salmonella enterica subsp enterica serovar Enteritidis str 648898 4 5, a genome-scale metabolic model of Salmonella enterica subsp enterica serovar Enteritidis str 648898 4 5, version 2.01. It holds 5 reactions and 7 genes.

1. Dimethylallyltranstransferase, EC 2.5.1.1
   Dimethylallyl diphosphate + Isopentenyl diphosphate => Geranyl diphosphate + Diphosphate  (cytosol)
   Genes: (SEEE9845_RS30340 or WP_001047354.1) and unknown gene and (WP_000348077.1 or SEEE9845_RS41235) and unknown gene

2. Geranyltranstransferase, EC 2.5.1.10
   Geranyl diphosphate + Isopentenyl diphosphate => Farnesyl diphosphate + Diphosphate  (cytosol)
   Genes: (unknown gene and (SEEE9845_RS41235 or WP_000348077.1) and unknown gene and (SEEE9845_RS30340 or WP_001047354.1)) or (SEEE9845_RS41235 or WP_000348077.1)

3. Farnesyltranstransferase, EC 2.5.1.29
   Farnesyl diphosphate + Isopentenyl diphosphate => 2-trans,6-trans,10-trans-geranylgeranyl diphosphate(3-) + Diphosphate  (cytosol)
   Genes: WP_001047354.1 or SEEE9845_RS30340

4. Farnesyltranstransferase (Trans, Trans, Cis-Geranylgeranyl Diphosphate-Generating), EC 2.5.1.-
   Farnesyl diphosphate + Isopentenyl diphosphate => Diphosphate + trans,trans,cis-Geranylgeranyl diphosphate  (cytosol)
   Genes: SEEE9845_RS37385

5. Squalene epoxidase (nad[c])
   H+ + NADH + O2 + squalene => (S)-2,3-epoxysqualene + H2O + NAD+  (cytosol)
   Genes: WP_000826825.1 or WP_000122629.1